Exchange Flux in an organism or community that the file does not name
Subsystem of iCTH728 (maranasgroup/iCTH669), a genome-scale metabolic model of an organism or community that the file does not name. It holds 1 reaction.
The model file names no subsystems; reactions are grouped by the subsystem or pathway that their identifiers have in BiGG, VMH, KEGG or MetaCyc, so a group may be only a fragment of its pathway.

Boundary reactions, cytosol, leaves the system: Alanyl-glycerol teichoic acid.